Xenobiotics metabolism in Escherichia coli DEC7E
Subsystem of AGORA2 Escherichia coli DEC7E, a genome-scale metabolic model of Escherichia coli DEC7E, version 2.01. It holds 35 reactions and 45 genes.

- 2-Aryl-2-methylmalonate + H+ <=> 2-Arylpropionate + CO2 in the cytosol. 2-Aryl-2-methylmalonate carboxy-lyase, encoded by WP_001283499.1 or ECDEC7E_RS11020.
- Aldophosphamide + H+ + NADH <=> Alcophosphamide + NAD+ in the cytosol. alcophosphamide:NAD+ oxidoreductase, encoded by WP_000855625.1 or ECDEC7E_RS01275 or WP_001385012.1 or ECDEC7E_RS21105 or ECDEC7E_RS16720 or ECDEC7E_RS15585 or ECDEC7E_RS04955 or WP_000737352.1 or ECDEC7E_RS26710.
- H2O + NAD+ + o-Formylbenzoic acid <=> 2 H+ + NADH + Phthalate in the cytosol. 2-carboxybenzaldehyde dehydrogenase, encoded by WP_000799956.1 or ECDEC7E_RS05710 or WP_001289162.1.
- Cyclohexylamine + H2O + O2 => Cyclohexanone + Hydrogen peroxide + Ammonium in the cytosol. Cyclohexylamine:oxygen oxidoreductase (deaminating), encoded by WP_001094499.1 or ECDEC7E_RS10060.
- (1-Hydroxycyclohexan-1-yl)acetyl-CoA <=> Acetyl-CoA + Cyclohexanone + H+ in the cytosol. (1-Hydroxycyclohexan-1-yl)acetyl-CoA cyclohexanone-lyase, encoded by WP_001013499.1 or ECDEC7E_RS20980.
- cis-3-Chloro-2-propene-1-ol + NAD+ <=> cis-3-Chloroallyl aldehyde + H+ + NADH in the cytosol. cis-3-Chloro-2-propene-1-ol:NAD+ oxidoreductase, encoded by ECDEC7E_RS16720 or ECDEC7E_RS15585 or ECDEC7E_RS04955 or ECDEC7E_RS01275 or WP_000855625.1 or WP_001385012.1 or ECDEC7E_RS21105 or ECDEC7E_RS26710 or WP_000737352.1.
- Cephalosporin C + H2O <=> Acetate + Deacetylcephalosporin C + H+ in the cytosol. Cephalosporin-C acetylhdrolase, encoded by WP_001296987.1.
- 3,4-Dichloroaniline + Malonyl-CoA <=> N-(3,4-Dichlorophenyl)-malonamate + CoA in the cytosol. Malonyl-CoA:3,4-dichloroaniline N-malonyltransferase, encoded by WP_000187892.1 or ECDEC7E_RS15660.
- Dichloromethane + H2O <=> 2 Hydrochloric Acid + formaldehyde in the cytosol. Dichloromethane chloride-lyase (chloride-hydrolysing), encoded by WP_000281680.1 or ECDEC7E_RS07550 or ECDEC7E_RS04435.
- formaldehyde + Mycothiol + NAD+ <=> H+ + NADH + S-Formylmycothiol in the cytosol. formaldehyde:NAD+ oxidoreductase (mycothiol-formylating), encoded by WP_001289162.1 or WP_000799956.1 or ECDEC7E_RS05710.
- 5,6-Dihydro-5-fluorouracil + H2O <=> alpha-Fluoro-beta-ureidopropionic acid + H+ in the cytosol. 5,6-dihydro-5-fluorouracil amidohydrolase, encoded by ECDEC7E_RS00240 or ECDEC7E_RS01790 or ECDEC7E_RS00055.
- 5-Deoxy-5-fluorocytidine + H2O + H+ <=> 5-Deoxy-5-fluorouridine + Ammonium in the cytosol. 5-deoxy-5-fluorocytidine aminohydrolase, encoded by ECDEC7E_RS20175.
- H2O + N-Formimino-L-aspartate <=> N-Formyl-L-aspartate + Ammonium in the cytosol. N-Formimino-L-aspartate iminohydrolase, encoded by ECDEC7E_RS20240.
- 5-Fluorodeoxyuridine + ATP <=> 5-Fluorodeoxyuridine monophosphate + ADP in the cytosol. ATP:5-fluorodeoxyuridine 5-phosphotransferase, encoded by WP_001173673.1.
- 5-Fluorouridine + ATP <=> 5-Fluorouridine monophosphate + ADP in the cytosol. ATP:5-fluorouridine 5-phosphotransferase, encoded by WP_000808376.1 or ECDEC7E_RS08890.
- 5-Fluorouracil + H+ + 5-Phospho-alpha-D-ribose 1-diphosphate <=> 5-Fluorouridine monophosphate + Diphosphate in the cytosol. 5-fluorouridine monophosphate:diphosphate phospho-alpha-D-ribosyl-transferase, encoded by WP_000334220.1 or ECDEC7E_RS11255.
- ATP + Guanidinoethyl methyl phosphate <=> ADP + H+ + N-Phosphoguanidinoethyl methyl phosphate in the cytosol. ATP:guanidinoethyyl-methyl-phosphate phosphotransferase, encoded by ECDEC7E_RS10445 or WP_000529576.1.
- 4-Hydroxybenzoylformate + H+ <=> 4-Hydroxybenzaldehyde (iJN746) + CO2 in the cytosol. 4-Hydroxybenzoylformate carboxy-lyase, encoded by ECDEC7E_RS13970.
- Chloral Hydrate + H+ + NADH => Trichloroethanol + H2O + NAD+ in the cytosol. Trichloroethanol:NAD+ Oxidoreductase (EC 1.1.1.1), encoded by ECDEC7E_RS01275 or WP_000855625.1 or ECDEC7E_RS21105 or WP_001385012.1 or ECDEC7E_RS16720 or ECDEC7E_RS04955 or ECDEC7E_RS15585 or WP_000737352.1 or ECDEC7E_RS26710.
- 2-Hydroxy-4-hydroxymethyl-benzaldehyde + H2O + NAD+ <=> 4-Hydroxymethylsalicylate + 2 H+ + NADH in the cytosol. 4-Hydroxymethylsalicylaldehyde: NAD+ Oxidoreductase, encoded by WP_000799956.1 or ECDEC7E_RS05710 or WP_001289162.1.
- 1-Hydroxy-2-naphthaldehyde + H2O + NAD+ <=> 1-Hydroxy-2-naphthoate + 2 H+ + NADH in the cytosol. 1-Hydroxy-2-naphthaldehyde: NAD+ Oxidoreductase, encoded by WP_001289162.1 or ECDEC7E_RS05710 or WP_000799956.1.
- 6-Oxo-2-hydroxycyclohexane-1-carboxyl-CoA + H2O <=> 3-Hydroxypimelyl-CoA + H+ in the cytosol. 2-hydroxy-6-oxocyclohexane-1-carbonyl-CoA hydrolase (decyclizing), encoded by ECDEC7E_RS12030 or WP_000425460.1 or WP_000419050.1 or ECDEC7E_RS20965.
- 4-Hydroxy-5-phenyltetrahydro-1,3-oxazin-2-one + NAD+ <=> 5-Phenyl-1,3-oxazinane-2,4-dione + H+ + NADH in the cytosol. 4-hydroxy-5-phenyltetrahydro-1,3-oxazin-2-one:NAD+ oxidoreductase, encoded by WP_000855625.1 or ECDEC7E_RS01275 or ECDEC7E_RS21105 or WP_001385012.1 or ECDEC7E_RS16720 or ECDEC7E_RS04955 or ECDEC7E_RS15585 or WP_000737352.1 or ECDEC7E_RS26710.
- 3-Isopropylbut-3-enoyl-CoA + H2O <=> 3-Isopropylbut-3-enoic acid + CoA + 2 H+ in the cytosol. 3-Isopropylbut-3-enoyl-CoA thioesterase, encoded by ECDEC7E_RS12030 or WP_000425460.1 or WP_000419050.1 or ECDEC7E_RS20965.
- 2-Oxocyclohexane-1-carbonyl-CoA + H2O <=> 2 H+ + Pimeloyl-CoA in the cytosol. 2-Ketocyclohexane-1-carboxyl-CoA Hydrolase, encoded by WP_000425460.1 or ECDEC7E_RS12030 or WP_000419050.1 or ECDEC7E_RS20965.
- ATP + Deoxy-5-methylcytidylate <=> 5-Methyldeoxycytidine diphosphate + ADP in the cytosol. ATP:5-methyldeoxycytidine-5-phosphate phosphotransferase, encoded by WP_000224573.1.
- H2O + 2-Hydroxy-3-methylbenzaldehyde + NAD+ <=> 3-Methylsalicylate + 2 H+ + NADH in the cytosol. 3-Methylsalicylaldehyde: NAD+ Oxidoreductase, encoded by ECDEC7E_RS05710 or WP_000799956.1 or WP_001289162.1.
- 1-Naphthaldehyde + H2O + NAD+ <=> alpha-Naphthoic acid + 2 H+ + NADH in the cytosol. 1-Naphthaldehyde: NAD+ Oxidoreductase, encoded by ECDEC7E_RS05710 or WP_000799956.1 or WP_001289162.1.
- 2-Naphthaldehyde + H2O + NAD+ <=> beta-Naphthoic acid + 2 H+ + NADH in the cytosol. 2-Naphthaldehyde: NAD+ Oxidoreductase, encoded by WP_001289162.1 or ECDEC7E_RS05710 or WP_000799956.1.
- H2O + Penicillin <=> H+ + Penicilloic acid in the cytosol. Penicillin hydrolase, encoded by ECDEC7E_RS00055 or ECDEC7E_RS01790 or ECDEC7E_RS00240.
- H2O + Penicillin G => Benzylpenicilloic acid + H+ in the cytosol. Penicillin G Hydrolase, encoded by ECDEC7E_RS01790 or ECDEC7E_RS00055 or ECDEC7E_RS00240.
- 2-Phenyl-1,3-propanediol monocarbamate + NAD+ <=> 3-Carbamoyl-2-phenylpropionaldehyde + H+ + NADH in the cytosol. 2-phenyl-1,3-propanediol monocarbamate:NAD+ oxidoreductase, encoded by ECDEC7E_RS26710 or WP_000737352.1 or ECDEC7E_RS15585 or ECDEC7E_RS04955 or ECDEC7E_RS16720 or WP_001385012.1 or ECDEC7E_RS21105 or WP_000855625.1 or ECDEC7E_RS01275.
- NAD+ + trans-3-Chloro-2-propene-1-ol <=> H+ + NADH + trans-3-Chloroallyl aldehyde in the cytosol. trans-3-Chloro-2-propene-1-ol:NAD+ oxidoreductase, encoded by WP_000855625.1 or ECDEC7E_RS01275 or ECDEC7E_RS21105 or WP_001385012.1 or ECDEC7E_RS16720 or ECDEC7E_RS04955 or ECDEC7E_RS15585 or WP_000737352.1 or ECDEC7E_RS26710.
- 6-Thioinosine 5-monophosphate + H2O + NAD+ <=> 6-Thioxanthine 5-monophosphate + H+ + NADH in the cytosol. 6-thioinosine 5-monophosphate:NAD+ oxidoreductase, encoded by WP_001299507.1.
- ATP + Viomycin <=> ADP + H+ + O-Phosphoviomycin in the cytosol. ATP:viomycin O-phosphotransferase, encoded by ECDEC7E_RS02335 or WP_000002907.1.

Genes: WP_001283499.1, ECDEC7E_RS11020, WP_000855625.1, ECDEC7E_RS01275, WP_001385012.1, ECDEC7E_RS21105, ECDEC7E_RS16720, ECDEC7E_RS15585, ECDEC7E_RS04955, WP_000737352.1, ECDEC7E_RS26710, WP_000799956.1, ECDEC7E_RS05710, WP_001289162.1, WP_001094499.1, ECDEC7E_RS10060, WP_001296987.1, WP_000187892.1, ECDEC7E_RS15660, WP_000281680.1, ECDEC7E_RS07550, ECDEC7E_RS04435, ECDEC7E_RS00240, ECDEC7E_RS01790, ECDEC7E_RS00055, ECDEC7E_RS20175, ECDEC7E_RS20240, WP_001173673.1, WP_000808376.1, ECDEC7E_RS08890, WP_000334220.1, ECDEC7E_RS11255, ECDEC7E_RS10445, WP_000529576.1, ECDEC7E_RS13970, WP_001013499.1, ECDEC7E_RS20980, ECDEC7E_RS12030, WP_000425460.1, WP_000419050.1, ECDEC7E_RS20965, WP_000224573.1, WP_001299507.1, ECDEC7E_RS02335, WP_000002907.1